SRR9275023.asm1 (Gibbons-Lab/2021_microbiome_course_data): Glycerophospholipid metabolism
Organism: an organism or community that the file does not name
94 reactions and 9 genes.
The model file names no subsystems; reactions are grouped by the subsystem or pathway that their identifiers have in BiGG, VMH, KEGG or MetaCyc, so a group may be only a fragment of its pathway.

1. 2-acyl-glycerophospho-ethanolamine acyltransferase (n-C14:0) (2AGPEAT140)
   2-Acyl-sn-glycero-3-phosphoethanolamine (n-C14:0) + ATP + Tetradecanoate (n-C14:0) → AMP + Phosphatidylethanolamine (ditetradecanoyl, n-C14:0) + Diphosphate  (cytosol)
   Genes: k141_41_21
   MetaNetX MNXR94758

2. 2-acyl-glycerophospho-ethanolamine acyltransferase (n-C16:0) (2AGPEAT160), EC 2.3.1.40
   2-Acyl-sn-glycero-3-phosphoethanolamine (n-C16:0) + ATP + Hexadecanoate (n-C16:0) → AMP + Phosphatidylethanolamine (dihexadecanoyl, n-C16:0) + Diphosphate  (cytosol)
   Genes: k141_41_21
   MetaNetX MNXR94760

3. 2-acyl-glycerophospho-ethanolamine acyltransferase (n-C18:0) (2AGPEAT180), EC 2.3.1.40
   2-Acyl-sn-glycero-3-phosphoethanolamine (n-C18:0) + ATP + Octadecanoate (n-C18:0) → AMP + Phosphatidylethanolamine (dioctadecanoyl, n-C18:0) + Diphosphate  (cytosol)
   Genes: k141_41_21
   MetaNetX MNXR94762

4. 2-acyl-glycerophospho-ethanolamine acyltransferase (n-C18:1) (2AGPEAT181)
   2-Acyl-sn-glycero-3-phosphoethanolamine (n-C18:1) + ATP + Octadecenoate (n-C18:1) → AMP + Phosphatidylethanolamine (dioctadec-11-enoyl, n-C18:1) + Diphosphate  (cytosol)
   Genes: k141_41_21
   MetaNetX MNXR94763

5. 2-acyl-glycerophospho-glycerol acyltransferase (n-C14:0) (2AGPGAT140)
   2-Acyl-sn-glycero-3-phosphoglycerol (n-C14:0) + ATP + Tetradecanoate (n-C14:0) → AMP + Phosphatidylglycerol (ditetradecanoyl, n-C14:0) + Diphosphate  (cytosol)
   Genes: k141_41_21
   MetaNetX MNXR94772

6. 2-acyl-glycerophospho-glycerol acyltransferase (n-C16:0) (2AGPGAT160)
   2-Acyl-sn-glycero-3-phosphoglycerol (n-C16:0) + ATP + Hexadecanoate (n-C16:0) → AMP + Phosphatidylglycerol (dihexadecanoyl, n-C16:0) + Diphosphate  (cytosol)
   Genes: k141_41_21
   MetaNetX MNXR94774

7. Cardiolipin synthase (n-C16:0) (CLPNS160)
   2 Phosphatidylglycerol (dihexadecanoyl, n-C16:0) ⇌ Cardiolipin (tetrahexadecanoyl, n-C16:0) + Glycerol  (cytosol)
   MetaNetX MNXR96784

8. CLS
   CDP-1,2-dihexadecanoylglycerol + Phosphatidylglycerol (dihexadecanoyl, n-C16:0) ⇌ Cardiolipin (tetrahexadecanoyl, n-C16:0) + CMP + H+  (cytosol)

9. 2-acyl-glycerophospho-glycerol acyltransferase (n-C18:0) (2AGPGAT180)
   2-Acyl-sn-glycero-3-phosphoglycerol (n-C18:0) + ATP + Octadecanoate (n-C18:0) → AMP + Phosphatidylglycerol (dioctadecanoyl, n-C18:0) + Diphosphate  (cytosol)
   Genes: k141_41_21
   MetaNetX MNXR94776

10. 2-acyl-glycerophospho-glycerol acyltransferase (n-C18:1) (2AGPGAT181)
   2-Acyl-sn-glycero-3-phosphoglycerol (n-C18:1) + ATP + Octadecenoate (n-C18:1) → AMP + Phosphatidylglycerol (dioctadec-11-enoyl, n-C18:1) + Diphosphate  (cytosol)
   Genes: k141_41_21
   MetaNetX MNXR94777

11. Acyl-(acyl carrier protein):phosphate acyltransferase (C12:0) (ACPPAT120)
   Dodecanoyl-ACP (n-C12:0ACP) + H+ + Phosphate → Acyl carrier protein + Dodecanoly-phosphate (n-C12:0)  (cytosol)
   MetaNetX MNXR95395

12. Acylphosphatase (C12:0) (APH120)
   Dodecanoly-phosphate (n-C12:0) + H2O → Dodecanoate (n-C12:0) + 2 H+ + Phosphate  (cytosol)
   Genes: k141_55_3
   MetaNetX MNXR95876

13. 2-acyl-glycerophospho-ethanolamine acyltransferase (n-C12:0) (2AGPEAT120)
   2-Acyl-sn-glycero-3-phosphoethanolamine (n-C12:0) + ATP + Dodecanoate (n-C12:0) → AMP + Phosphatidylethanolamine (didodecanoyl, n-C12:0) + Diphosphate  (cytosol)
   Genes: k141_41_21
   MetaNetX MNXR94757

14. 2-acyl-glycerophospho-glycerol acyltransferase (n-C12:0) (2AGPGAT120)
   2-Acyl-sn-glycero-3-phosphoglycerol (n-C12:0) + ATP + Dodecanoate (n-C12:0) → AMP + Phosphatidylglycerol (didodecanoyl, n-C12:0) + Diphosphate  (cytosol)
   Genes: k141_41_21
   MetaNetX MNXR94771

15. Acyl-(acyl carrier protein):phosphate acyltransferase (C14:1) (ACPPAT141)
   H+ + Phosphate + Cis-tetradec-7-enoyl-[acyl-carrier protein] (n-C14:1) → Acyl carrier protein + Tetradecanoyl-phosphate (n-C14:1)  (cytosol)
   MetaNetX MNXR95397

16. Acylphosphatase (C14:1) (APH141)
   H2O + Tetradecanoyl-phosphate (n-C14:1) → 2 H+ + Phosphate + Tetradecenoate (n-C14:1)  (cytosol)
   Genes: k141_55_3
   MetaNetX MNXR95878

17. 2-acyl-glycerophospho-ethanolamine acyltransferase (n-C14:1) (2AGPEAT141)
   2-Acyl-sn-glycero-3-phosphoethanolamine (n-C14:1) + ATP + Tetradecenoate (n-C14:1) → AMP + Phosphatidylethanolamine (ditetradec-7-enoyl, n-C14:1) + Diphosphate  (cytosol)
   Genes: k141_41_21
   MetaNetX MNXR94759

18. 2-acyl-glycerophospho-glycerol acyltransferase (n-C14:1) (2AGPGAT141)
   2-Acyl-sn-glycero-3-phosphoglycerol (n-C14:1) + ATP + Tetradecenoate (n-C14:1) → AMP + Phosphatidylglycerol (ditetradec-7-enoyl, n-C14:1) + Diphosphate  (cytosol)
   Genes: k141_41_21
   MetaNetX MNXR94773

19. Acyl-(acyl carrier protein):phosphate acyltransferase (C16:1) (ACPPAT161)
   H+ + Cis-hexadec-9-enoyl-[acyl-carrier protein] (n-C16:1) + Phosphate → Acyl carrier protein + Hexadecanoyl-phosphate (n-C16:1)  (cytosol)
   MetaNetX MNXR95399

20. Acylphosphatase (C16:1) (APH161)
   H2O + Hexadecanoyl-phosphate (n-C16:1) → 2 H+ + Hexadecenoate (n-C16:1) + Phosphate  (cytosol)
   Genes: k141_55_3
   MetaNetX MNXR95880

21. 2-acyl-glycerophospho-ethanolamine acyltransferase (n-C16:1) (2AGPEAT161)
   2-Acyl-sn-glycero-3-phosphoethanolamine (n-C16:1) + ATP + Hexadecenoate (n-C16:1) → AMP + Phosphatidylethanolamine (dihexadec-9enoyl, n-C16:1) + Diphosphate  (cytosol)
   Genes: k141_41_21
   MetaNetX MNXR94761

22. 2-acyl-glycerophospho-glycerol acyltransferase (n-C16:1) (2AGPGAT161)
   2-Acyl-sn-glycero-3-phosphoglycerol (n-C16:1) + ATP + Hexadecenoate (n-C16:1) → AMP + Phosphatidylglycerol (dihexadec-9-enoyl, n-C16:1) + Diphosphate  (cytosol)
   Genes: k141_41_21
   MetaNetX MNXR94775

23. Diacylglycerol kinase (n-C14:0) (DAGK140)
   1,2-Diacyl-sn-glycerol (ditetradecanoyl, n-C14:0) + ATP → ADP + H+ + 1,2-ditetradecanoyl-sn-glycerol 3-phosphate  (cytosol)
   MetaNetX MNXR97092

24. CDP-diacylglycerol synthetase (n-C14:0) (DASYN140), EC 2.7.7.41
   CTP + H+ + 1,2-ditetradecanoyl-sn-glycerol 3-phosphate → CDP-1,2-ditetradecanoylglycerol + Diphosphate  (cytosol)
   Genes: k141_31_39
   MetaNetX MNXR97155

25. Phosphatidylglycerol synthase (n-C14:0) (PGSA140)
   CDP-1,2-ditetradecanoylglycerol + Glycerol 3-phosphate → CMP + H+ + Phosphatidylglycerophosphate (ditetradecanoyl, n-C14:0)  (cytosol)
   Genes: k141_55_113 or k141_58_86
   MetaNetX MNXR102590

26. Diacylglycerol kinase (n-C14:1) (DAGK141)
   1,2-Diacyl-sn-glycerol (ditetradec-7-enoyl, n-C14:1) + ATP → ADP + H+ + 1,2-ditetradec-7-enoyl-sn-glycerol 3-phosphate  (cytosol)
   MetaNetX MNXR97093

27. CDP-diacylglycerol synthetase (n-C14:1) (DASYN141), EC 2.7.7.41
   CTP + H+ + 1,2-ditetradec-7-enoyl-sn-glycerol 3-phosphate → CDP-1,2-ditetradec-7-enoylglycerol + Diphosphate  (cytosol)
   Genes: k141_31_39
   MetaNetX MNXR97156

28. Phosphatidylglycerol synthase (n-C14:1) (PGSA141)
   CDP-1,2-ditetradec-7-enoylglycerol + Glycerol 3-phosphate → CMP + H+ + Phosphatidylglycerophosphate (ditetradec-7-enoyl, n-C14:1)  (cytosol)
   Genes: k141_55_113 or k141_58_86
   MetaNetX MNXR102591

29. Diacylglycerol kinase (n-C16:0) (DAGK160), EC 2.7.1.107
   1,2-Diacyl-sn-glycerol (dihexadecanoyl, n-C16:0) + ATP → ADP + H+ + 1,2-dihexadecanoyl-sn-glycerol 3-phosphate  (cytosol)
   Genes: k141_73_50
   MetaNetX MNXR97094

30. CDP-diacylglycerol synthetase (n-C16:0) (DASYN160), EC 2.7.7.41
   CTP + H+ + 1,2-dihexadecanoyl-sn-glycerol 3-phosphate → CDP-1,2-dihexadecanoylglycerol + Diphosphate  (cytosol)
   Genes: k141_31_39
   MetaNetX MNXR97157

31. CDPPT160
   CDP-1,2-dihexadecanoylglycerol + Myo-Inositol → CMP + H+ + Phosphatidyl 1D myo inositol  (cytosol)
   MetaNetX MNXR96560

32. Phosphatidylglycerol synthase (n-C16:0) (PGSA160), EC 2.7.8.5
   CDP-1,2-dihexadecanoylglycerol + Glycerol 3-phosphate → CMP + H+ + Phosphatidylglycerophosphate (dihexadecanoyl, n-C16:0)  (cytosol)
   Genes: k141_55_113 or k141_58_86
   MetaNetX MNXR102592

33. Diacylglycerol kinase (n-C16:1) (DAGK161)
   1,2-Diacyl-sn-glycerol (dihexadec-9-enoyl, n-C16:1) + ATP → ADP + H+ + 1,2-dihexadec-9-enoyl-sn-glycerol 3-phosphate  (cytosol)
   MetaNetX MNXR97097

34. CDP-diacylglycerol synthetase (n-C16:1) (DASYN161), EC 2.7.7.41
   CTP + H+ + 1,2-dihexadec-9-enoyl-sn-glycerol 3-phosphate → CDP-1,2-dihexadec-9-enoylglycerol + Diphosphate  (cytosol)
   Genes: k141_31_39
   MetaNetX MNXR97159

35. Phosphatidylglycerol synthase (n-C16:1) (PGSA161), EC 2.7.8.5
   CDP-1,2-dihexadec-9-enoylglycerol + Glycerol 3-phosphate → CMP + H+ + Phosphatidylglycerophosphate (dihexadec-9-enoyl, n-C16:1)  (cytosol)
   Genes: k141_55_113 or k141_58_86
   MetaNetX MNXR102594

36. Diacylglycerol kinase (n-C18:0) (DAGK180)
   1,2-Diacyl-sn-glycerol (dioctadecanoyl, n-C18:0) + ATP → ADP + H+ + 1,2-dioctadecanoyl-sn-glycerol 3-phosphate  (cytosol)
   MetaNetX MNXR97098

37. CDP-diacylglycerol synthetase (n-C18:0) (DASYN180), EC 2.7.7.41
   CTP + H+ + 1,2-dioctadecanoyl-sn-glycerol 3-phosphate → CDP-1,2-dioctadecanoylglycerol + Diphosphate  (cytosol)
   Genes: k141_31_39
   MetaNetX MNXR97160

38. Phosphatidylglycerol synthase (n-C18:0) (PGSA180), EC 2.7.8.5
   CDP-1,2-dioctadecanoylglycerol + Glycerol 3-phosphate → CMP + H+ + Phosphatidylglycerophosphate (dioctadecanoyl, n-C18:0)  (cytosol)
   Genes: k141_55_113 or k141_58_86
   MetaNetX MNXR102595

39. Diacylglycerol kinase (n-C18:1) (DAGK181)
   1,2-Diacyl-sn-glycerol (dioctadec-11-enoyl, n-C18:1) + ATP → ADP + H+ + 1,2-dioctadec-11-enoyl-sn-glycerol 3-phosphate  (cytosol)
   MetaNetX MNXR97100

40. CDP-diacylglycerol synthetase (n-C18:1) (DASYN181), EC 2.7.7.41
   CTP + H+ + 1,2-dioctadec-11-enoyl-sn-glycerol 3-phosphate → CDP-1,2-dioctadec-11-enoylglycerol + Diphosphate  (cytosol)
   Genes: k141_31_39
   MetaNetX MNXR97161

41. Phosphatidylglycerol synthase (n-C18:1) (PGSA181), EC 2.7.8.5
   CDP-1,2-dioctadec-11-enoylglycerol + Glycerol 3-phosphate → CMP + H+ + Phosphatidylglycerophosphate (dioctadec-11-enoyl, n-C18:1)  (cytosol)
   Genes: k141_55_113 or k141_58_86
   MetaNetX MNXR102596

42. Glycerol 3 phosphate dehydrogenase  NAD (G3PD1ir), EC 1.1.1.8, 1.1.1.94
   Dihydroxyacetone phosphate + H+ + NADH ⇌ Glycerol 3-phosphate + NAD+  (cytosol)
   Genes: k141_23_18
   Rhea 11092, 11093; KEGG R00842; MetaNetX MNXR99876

43. Glycerol-3-phosphate acyltransferase (C12:0) (G3PAT120), EC 2.3.1.15
   Dodecanoyl-ACP (n-C12:0ACP) + Glycerol 3-phosphate → 1-dodecanoyl-sn-glycerol 3-phosphate + Acyl carrier protein  (cytosol)
   MetaNetX MNXR99854

44. 1-tetradecanoyl-sn-glycerol 3-phosphate O-acyltransferase (n-C12:0) (AGPAT120), EC 2.3.1.51
   1-dodecanoyl-sn-glycerol 3-phosphate + Dodecanoyl-ACP (n-C12:0ACP) → Acyl carrier protein + 1,2-didodecanoyl-sn-glycerol 3-phosphate  (cytosol)
   Genes: k141_55_126
   MetaNetX MNXR95558

45. CDP-diacylglycerol synthetase (n-C12:0) (DASYN120), EC 2.7.7.41
   CTP + H+ + 1,2-didodecanoyl-sn-glycerol 3-phosphate → CDP-1,2-didodecanoylglycerol + Diphosphate  (cytosol)
   Genes: k141_31_39
   MetaNetX MNXR97154

46. Phosphatidylglycerol synthase (n-C12:0) (PGSA120), EC 2.7.8.5
   CDP-1,2-didodecanoylglycerol + Glycerol 3-phosphate → CMP + H+ + Phosphatidylglycerophosphate (didodecanoyl, n-C12:0)  (cytosol)
   Genes: k141_55_113 or k141_58_86
   MetaNetX MNXR102589

47. Glycerol-3-phosphate acyltransferase (C14:1) (G3PAT141), EC 2.3.1.15
   Glycerol 3-phosphate + Cis-tetradec-7-enoyl-[acyl-carrier protein] (n-C14:1) → 1-tetradec-7-enoyl-sn-glycerol 3-phosphate + Acyl carrier protein  (cytosol)
   MetaNetX MNXR99856

48. 1-tetradec-7-enoyl-sn-glycerol 3-phosphate O-acyltransferase (n-C14:1) (AGPAT141), EC 2.3.1.51
   1-tetradec-7-enoyl-sn-glycerol 3-phosphate + Cis-tetradec-7-enoyl-[acyl-carrier protein] (n-C14:1) → Acyl carrier protein + 1,2-ditetradec-7-enoyl-sn-glycerol 3-phosphate  (cytosol)
   Genes: k141_55_126
   MetaNetX MNXR95560

49. Glycerol-3-phosphate acyltransferase (C16:1) (G3PAT161), EC 2.3.1.15
   Glycerol 3-phosphate + Cis-hexadec-9-enoyl-[acyl-carrier protein] (n-C16:1) → 1-hexadec-9-enoyl-sn-glycerol 3-phosphate + Acyl carrier protein  (cytosol)
   MetaNetX MNXR99859

50. 1-hexadec-7-enoyl-sn-glycerol 3-phosphate O-acyltransferase (n-C16:1) (AGPAT161), EC 2.3.1.51
   1-hexadec-9-enoyl-sn-glycerol 3-phosphate + Cis-hexadec-9-enoyl-[acyl-carrier protein] (n-C16:1) → Acyl carrier protein + 1,2-dihexadec-9-enoyl-sn-glycerol 3-phosphate  (cytosol)
   Genes: k141_55_126
   MetaNetX MNXR95564

51. Glycerophosphodiester phosphodiesterase (Glycerophosphocholine) (GPDDA1), EC 3.1.4.2, 3.1.4.46
   Sn-Glycero-3-phosphocholine + H2O → Choline + Glycerol 3-phosphate + H+  (cytosol)
   Genes: k141_69_25
   Rhea 16061, 16062; KEGG R01030; MetaNetX MNXR100410

52. Glycerophosphodiester phosphodiesterase (Glycerophosphoethanolamine) (GPDDA2), EC 3.1.4.2, 3.1.4.46
   Sn-Glycero-3-phosphoethanolamine + H2O → Ethanolamine + Glycerol 3-phosphate + H+  (cytosol)
   Genes: k141_69_25
   Rhea 29319, 29320; KEGG R01470; MetaNetX MNXR100411

53. Glycerophosphodiester phosphodiesterase (Glycerophosphoserine) (GPDDA3), EC 3.1.4.46
   Glycerophosphoserine + H2O → Glycerol 3-phosphate + H+ + L-Serine  (cytosol)
   Genes: k141_69_25
   Rhea 29875, 29876; MetaNetX MNXR100412

54. Glycerophosphodiester phosphodiesterase (Glycerophosphoinositol) (GPDDA5), EC 3.1.4.44
   Sn-Glycero-3-phospho-1-inositol + H2O → Glycerol 3-phosphate + H+ + Myo-Inositol  (cytosol)
   Genes: k141_69_25
   Rhea 16501, 16502; KEGG R01193; MetaNetX MNXR100414

55. Lysophospholipase L2 (2-acylglycerophosphoglycerol, n-C14:1) (LPLIPAL2G141)
   2-Acyl-sn-glycero-3-phosphoglycerol (n-C14:1) + H2O → Glycerophosphoglycerol + H+ + Tetradecenoate (n-C14:1)  (cytosol)
   MetaNetX MNXR101192

56. Glycerophosphodiester phosphodiesterase (Glycerophosphoglycerol) (GPDDA4), EC 3.1.4.46
   Glycerophosphoglycerol + H2O → Glycerol 3-phosphate + Glycerol + H+  (cytosol)
   Genes: k141_69_25
   MetaNetX MNXR100413

57. Lysophospholipase L2 (2-acylglycerophosphoglycerol, n-C16:1) (LPLIPAL2G161)
   2-Acyl-sn-glycero-3-phosphoglycerol (n-C16:1) + H2O → Glycerophosphoglycerol + H+ + Hexadecenoate (n-C16:1)  (cytosol)
   MetaNetX MNXR101194

58. Phosphatidate phosphatase (periplasmic, n-C14:1) (PAPA141pp)
   H2O + 1,2-ditetradec-7-enoyl-sn-glycerol 3-phosphate → 1,2-Diacyl-sn-glycerol (ditetradec-7-enoyl, n-C14:1) + Phosphate  (periplasm)
   MetaNetX MNXR102349

59. Phosphatidate phosphatase (periplasmic, n-C16:0) (PAPA160pp), EC 3.1.3.4
   H2O + 1,2-dihexadecanoyl-sn-glycerol 3-phosphate → 1,2-Diacyl-sn-glycerol (dihexadecanoyl, n-C16:0) + Phosphate  (periplasm)
   MetaNetX MNXR102350

60. Phosphatidate phosphatase (periplasmic, n-C16:1) (PAPA161pp)
   H2O + 1,2-dihexadec-9-enoyl-sn-glycerol 3-phosphate → 1,2-Diacyl-sn-glycerol (dihexadec-9-enoyl, n-C16:1) + Phosphate  (periplasm)
   MetaNetX MNXR102353

61. Phosphatidylglycerol phosphate phosphatase (periplasm, n-C14:0) (PGPP120pp), EC 3.1.3.27
   H2O + Phosphatidylglycerophosphate (didodecanoyl, n-C12:0) → Phosphatidylglycerol (didodecanoyl, n-C12:0) + Phosphate  (periplasm)
   MetaNetX MNXR102560

62. Phospholipase A1 (phosphatidylglycerol, n-C12:0) (periplasm) (PLIPA1G120pp)
   H2O + Phosphatidylglycerol (didodecanoyl, n-C12:0) → 2-Acyl-sn-glycero-3-phosphoglycerol (n-C12:0) + Dodecanoate (n-C12:0) + H+  (periplasm)
   MetaNetX MNXR102981

63. Phospholipase A2 (phosphatidylglycerol, n-C12:0) (periplasm) (PLIPA2G120pp)
   H2O + Phosphatidylglycerol (didodecanoyl, n-C12:0) → 1-Acyl-sn-glycero-3-phosphoglycerol (n-C12:0) + Dodecanoate (n-C12:0) + H+  (periplasm)
   MetaNetX MNXR103003

64. Lysophospholipase L1 (2-acylglycerophosphoglycerol, n-C12:0) (periplasm) (LPLIPAL1G120pp)
   1-Acyl-sn-glycero-3-phosphoglycerol (n-C12:0) + H2O → Dodecanoate (n-C12:0) + Glycerophosphoglycerol + H+  (periplasm)
   MetaNetX MNXR101155

65. Phosphatidylglycerol phosphate phosphatase (periplasm, n-C14:0) (PGPP140pp)
   H2O + Phosphatidylglycerophosphate (ditetradecanoyl, n-C14:0) → Phosphatidylglycerol (ditetradecanoyl, n-C14:0) + Phosphate  (periplasm)
   MetaNetX MNXR102561

66. Cardiolipin synthase (periplasmic, n-C14:0) (CLPNS140pp)
   2 Phosphatidylglycerol (ditetradecanoyl, n-C14:0) ⇌ Cardiolipin (tetratetradecanoyl, n-C14:0) + Glycerol  (periplasm)
   MetaNetX MNXR96782

67. Cardiolipin hydrolase (periplasm, n-C14:0) (CLPNH140pp)
   Cardiolipin (tetratetradecanoyl, n-C14:0) + H2O → H+ + 1,2-ditetradecanoyl-sn-glycerol 3-phosphate + Phosphatidylglycerol (ditetradecanoyl, n-C14:0)  (periplasm)
   MetaNetX MNXR96775

68. Phosphatidate phosphatase (periplasmic, n-C14:0) (PAPA140pp)
   H2O + 1,2-ditetradecanoyl-sn-glycerol 3-phosphate → 1,2-Diacyl-sn-glycerol (ditetradecanoyl, n-C14:0) + Phosphate  (periplasm)
   MetaNetX MNXR102348

69. Phospholipase A1 (phosphatidylglycerol, n-C14:0) (periplasm) (PLIPA1G140pp)
   H2O + Phosphatidylglycerol (ditetradecanoyl, n-C14:0) → 2-Acyl-sn-glycero-3-phosphoglycerol (n-C14:0) + H+ + Tetradecanoate (n-C14:0)  (periplasm)
   MetaNetX MNXR102982

70. Cardiolipin synthase (periplasmic, n-C18:0) (CLPNS180pp)
   2 Phosphatidylglycerol (dioctadecanoyl, n-C18:0) ⇌ Cardiolipin (tetraoctadecanoyl, n-C18:0) + Glycerol  (periplasm)
   MetaNetX MNXR96787

71. Cardiolipin hydrolase (periplasm, n-C18:0) (CLPNH180pp)
   Cardiolipin (tetraoctadecanoyl, n-C18:0) + H2O → H+ + 1,2-dioctadecanoyl-sn-glycerol 3-phosphate + Phosphatidylglycerol (dioctadecanoyl, n-C18:0)  (periplasm)
   MetaNetX MNXR96779

72. Phosphatidate phosphatase (periplasmic, n-C18:0) (PAPA180pp)
   H2O + 1,2-dioctadecanoyl-sn-glycerol 3-phosphate → 1,2-Diacyl-sn-glycerol (dioctadecanoyl, n-C18:0) + Phosphate  (periplasm)
   MetaNetX MNXR102354

73. Phospholipase A1 (phosphatidylglycerol, n-C18:0) (periplasm) (PLIPA1G180pp)
   H2O + Phosphatidylglycerol (dioctadecanoyl, n-C18:0) → 2-Acyl-sn-glycero-3-phosphoglycerol (n-C18:0) + H+ + Octadecanoate (n-C18:0)  (periplasm)
   MetaNetX MNXR102986

74. Cardiolipin synthase (periplasmic, n-C18:1) (CLPNS181pp)
   2 Phosphatidylglycerol (dioctadec-11-enoyl, n-C18:1) ⇌ Cardiolipin (tetraoctadec-11-enoyl, n-C18:1) + Glycerol  (periplasm)
   MetaNetX MNXR96788

75. Cardiolipin hydrolase (periplasm, n-C18:1) (CLPNH181pp)
   Cardiolipin (tetraoctadec-11-enoyl, n-C18:1) + H2O → H+ + 1,2-dioctadec-11-enoyl-sn-glycerol 3-phosphate + Phosphatidylglycerol (dioctadec-11-enoyl, n-C18:1)  (periplasm)
   MetaNetX MNXR96780

76. Phosphatidate phosphatase (periplasmic, n-C18:1) (PAPA181pp)
   H2O + 1,2-dioctadec-11-enoyl-sn-glycerol 3-phosphate → 1,2-Diacyl-sn-glycerol (dioctadec-11-enoyl, n-C18:1) + Phosphate  (periplasm)
   MetaNetX MNXR102356

77. Phospholipase A1 (phosphatidylglycerol, n-C18:1) (periplasm) (PLIPA1G181pp)
   H2O + Phosphatidylglycerol (dioctadec-11-enoyl, n-C18:1) → 2-Acyl-sn-glycero-3-phosphoglycerol (n-C18:1) + H+ + Octadecenoate (n-C18:1)  (periplasm)
   MetaNetX MNXR102987

78. Phosphatidylglycerol phosphate phosphatase (periplasm, n-C14:1) (PGPP141pp)
   H2O + Phosphatidylglycerophosphate (ditetradec-7-enoyl, n-C14:1) → Phosphatidylglycerol (ditetradec-7-enoyl, n-C14:1) + Phosphate  (periplasm)
   MetaNetX MNXR102562

79. Phospholipase A1 (phosphatidylglycerol, n-C14:1) (periplasm) (PLIPA1G141pp)
   H2O + Phosphatidylglycerol (ditetradec-7-enoyl, n-C14:1) → 2-Acyl-sn-glycero-3-phosphoglycerol (n-C14:1) + H+ + Tetradecenoate (n-C14:1)  (periplasm)
   MetaNetX MNXR102983

80. Phosphatidylglycerol phosphate phosphatase (periplasm, n-C16:0) (PGPP160pp), EC 3.1.3.27
   H2O + Phosphatidylglycerophosphate (dihexadecanoyl, n-C16:0) → Phosphatidylglycerol (dihexadecanoyl, n-C16:0) + Phosphate  (periplasm)
   MetaNetX MNXR102563

81. Phospholipase A1 (phosphatidylglycerol, n-C16:0) (periplasm) (PLIPA1G160pp)
   H2O + Phosphatidylglycerol (dihexadecanoyl, n-C16:0) → 2-Acyl-sn-glycero-3-phosphoglycerol (n-C16:0) + H+ + Hexadecanoate (n-C16:0)  (periplasm)
   MetaNetX MNXR102984

82. Phosphatidylglycerol phosphate phosphatase (periplasm, n-C16:1) (PGPP161pp), EC 3.1.3.27
   H2O + Phosphatidylglycerophosphate (dihexadec-9-enoyl, n-C16:1) → Phosphatidylglycerol (dihexadec-9-enoyl, n-C16:1) + Phosphate  (periplasm)
   MetaNetX MNXR102565

83. Phospholipase A1 (phosphatidylglycerol, n-C16:1) (periplasm) (PLIPA1G161pp)
   H2O + Phosphatidylglycerol (dihexadec-9-enoyl, n-C16:1) → 2-Acyl-sn-glycero-3-phosphoglycerol (n-C16:1) + H+ + Hexadecenoate (n-C16:1)  (periplasm)
   MetaNetX MNXR102985

84. Phosphatidylglycerol phosphate phosphatase (periplasm, n-C18:0) (PGPP180pp), EC 3.1.3.27
   H2O + Phosphatidylglycerophosphate (dioctadecanoyl, n-C18:0) → Phosphatidylglycerol (dioctadecanoyl, n-C18:0) + Phosphate  (periplasm)
   MetaNetX MNXR102566

85. Phosphatidylglycerol phosphate phosphatase (periplasm, n-C18:1) (PGPP181pp), EC 3.1.3.27
   H2O + Phosphatidylglycerophosphate (dioctadec-11-enoyl, n-C18:1) → Phosphatidylglycerol (dioctadec-11-enoyl, n-C18:1) + Phosphate  (periplasm)
   MetaNetX MNXR102567

86. Phospholipase A1 (phosphatidylethanolamine, n-C12:0) (periplasm) (PLIPA1E120pp)
   H2O + Phosphatidylethanolamine (didodecanoyl, n-C12:0) → 2-Acyl-sn-glycero-3-phosphoethanolamine (n-C12:0) + Dodecanoate (n-C12:0) + H+  (periplasm)
   MetaNetX MNXR102974

87. Phospholipase A1 (phosphatidylethanolamine, n-C14:0) (periplasm) (PLIPA1E140pp)
   H2O + Phosphatidylethanolamine (ditetradecanoyl, n-C14:0) → 2-Acyl-sn-glycero-3-phosphoethanolamine (n-C14:0) + H+ + Tetradecanoate (n-C14:0)  (periplasm)
   MetaNetX MNXR102975

88. Phospholipase A1 (phosphatidylethanolamine, n-C14:1) (periplasm) (PLIPA1E141pp)
   H2O + Phosphatidylethanolamine (ditetradec-7-enoyl, n-C14:1) → 2-Acyl-sn-glycero-3-phosphoethanolamine (n-C14:1) + H+ + Tetradecenoate (n-C14:1)  (periplasm)
   MetaNetX MNXR102976

89. Phospholipase A1 (phosphatidylethanolamine, n-C16:0) (periplasm) (PLIPA1E160pp), EC 3.1.1.32
   H2O + Phosphatidylethanolamine (dihexadecanoyl, n-C16:0) → 2-Acyl-sn-glycero-3-phosphoethanolamine (n-C16:0) + H+ + Hexadecanoate (n-C16:0)  (periplasm)
   MetaNetX MNXR102977

90. Phospholipase A1 (phosphatidylethanolamine, n-C16:1) (periplasm) (PLIPA1E161pp)
   H2O + Phosphatidylethanolamine (dihexadec-9enoyl, n-C16:1) → 2-Acyl-sn-glycero-3-phosphoethanolamine (n-C16:1) + H+ + Hexadecenoate (n-C16:1)  (periplasm)
   MetaNetX MNXR102978

91. Phospholipase A1 (phosphatidylethanolamine, n-C18:0) (periplasm) (PLIPA1E180pp), EC 3.1.1.32
   H2O + Phosphatidylethanolamine (dioctadecanoyl, n-C18:0) → 2-Acyl-sn-glycero-3-phosphoethanolamine (n-C18:0) + H+ + Octadecanoate (n-C18:0)  (periplasm)
   MetaNetX MNXR102979

92. Phospholipase A1 (phosphatidylethanolamine, n-C18:1) (periplasm) (PLIPA1E181pp)
   H2O + Phosphatidylethanolamine (dioctadec-11-enoyl, n-C18:1) → 2-Acyl-sn-glycero-3-phosphoethanolamine (n-C18:1) + H+ + Octadecenoate (n-C18:1)  (periplasm)
   MetaNetX MNXR102980

93. Phospholipase A2 (phosphatidate, n-C12:0) (periplasm) (PLIPA2A120pp), EC 3.1.1.4
   H2O + 1,2-didodecanoyl-sn-glycerol 3-phosphate → 1-dodecanoyl-sn-glycerol 3-phosphate + Dodecanoate (n-C12:0) + H+  (periplasm)
   MetaNetX MNXR102989

94. Lysophospholipase L1 (2-acylglycerophosphotidate, n-C12:0) (periplasm) (LPLIPAL1A120pp), EC 3.1.1.5
   1-dodecanoyl-sn-glycerol 3-phosphate + H2O → Dodecanoate (n-C12:0) + Glycerol 3-phosphate + H+  (periplasm)
   MetaNetX MNXR101141

Genes: k141_41_21, k141_55_126, k141_55_3, k141_73_50, k141_31_39, k141_23_18, k141_69_25, k141_55_113, k141_58_86